A KEGG organism pathway
Organism: Pseudomonas aeruginosa PAO581 (Prokaryotes > Bacteria > other Gammaproteobacteria > Pseudomonas)
Genes are placed on KEGG's reference pathway by orthology. The organism may not use every step.

## Reaction sequence 1 (genes listed for only part of it)
Step 1: Sulfur-carrier protein => Adenylyl-[sulfur-carrier protein]. Reaction R07459. No gene is listed for this step.
Step 2: Adenylyl-[sulfur-carrier protein] => Thiocarboxy-[sulfur-carrier protein]. [Enzyme]-S-sulfanylcysteine + Adenylyl-[sulfur-carrier protein] + Reduced acceptor <=> AMP + Thiocarboxy-[sulfur-carrier protein] + [Enzyme]-cysteine + Acceptor (R07461, EC 2.8.1.4). Catalysed by tRNA uracil 4-sulfurtransferase: thiI (M801_5156).
Step 3: New starting compound: Glycine => Iminoglycine. Glycine + Oxygen <=> Iminoglycine + Hydrogen peroxide (R07463, EC 1.4.3.19). Catalysed by glycine oxidase: thiO (M801_4563).
Step 4: 1-Deoxy-D-xylulose 5-phosphate + Iminoglycine + Thiocarboxy-[sulfur-carrier protein] => 2-[(2R,5Z)-2-Carboxy-4-methylthiazol-5(2H)-ylidene]ethyl phosphate. 1-Deoxy-D-xylulose 5-phosphate + Iminoglycine + Thiocarboxy-[sulfur-carrier protein] <=> 2-[(2R,5Z)-2-Carboxy-4-methylthiazol-5(2H)-ylidene]ethyl phosphate + Sulfur-carrier protein + 2 H2O (R10247, EC 2.8.1.10). Catalysed by thiazole synthase: thiG (M801_391).
Step 5: 2-[(2R,5Z)-2-Carboxy-4-methylthiazol-5(2H)-ylidene]ethyl phosphate => 2-(2-Carboxy-4-methylthiazol-5-yl)ethyl phosphate. Reaction R09977. No gene is listed for this step.
Step 6: New starting compound: Aminoimidazole ribotide => 4-Amino-2-methyl-5-(phosphooxymethyl)pyrimidine. Aminoimidazole ribotide + S-Adenosyl-L-methionine <=> 4-Amino-2-methyl-5-(phosphooxymethyl)pyrimidine + 5'-Deoxyadenosine + L-Methionine + Formate + CO (R03472, EC 4.1.99.17). Catalysed by phosphomethylpyrimidine synthase: thiC (M801_5010).
Step 7: 4-Amino-2-methyl-5-(phosphooxymethyl)pyrimidine => 4-Amino-5-hydroxymethyl-2-methylpyrimidine diphosphate. ATP + 4-Amino-2-methyl-5-(phosphooxymethyl)pyrimidine <=> ADP + 4-Amino-5-hydroxymethyl-2-methylpyrimidine diphosphate (R04509, EC 2.7.4.7). Catalysed by hydroxymethylpyrimidine/phosphomethylpyrimidine kinase: M801_3971.
Step 8: 4-Amino-5-hydroxymethyl-2-methylpyrimidine diphosphate + 2-(2-Carboxy-4-methylthiazol-5-yl)ethyl phosphate => Thiamin monophosphate. 4-Amino-5-hydroxymethyl-2-methylpyrimidine diphosphate + 2-(2-Carboxy-4-methylthiazol-5-yl)ethyl phosphate <=> Thiamin monophosphate + Diphosphate + CO2 (R10712, EC 2.5.1.3). Catalysed by thiamine-phosphate pyrophosphorylase: thiE (M801_3972).
Step 9: Thiamin monophosphate => Thiamin diphosphate. ATP + Thiamin monophosphate <=> ADP + Thiamin diphosphate (R00617, EC 2.7.4.16). Catalysed by thiamine-monophosphate kinase: thiL (M801_4046).

## Reaction sequence 2 (genes listed for only part of it)
Step 1: 5-(2-Hydroxyethyl)-4-methylthiazole => 4-Methyl-5-(2-phosphooxyethyl)thiazole. Reaction R04448. No gene is listed for this step.
Step 2: New starting compound: 4-Amino-5-hydroxymethyl-2-methylpyrimidine => 4-Amino-2-methyl-5-(phosphooxymethyl)pyrimidine. ATP + 4-Amino-5-hydroxymethyl-2-methylpyrimidine <=> ADP + 4-Amino-2-methyl-5-(phosphooxymethyl)pyrimidine (R03471, EC 2.7.1.49). Catalysed by hydroxymethylpyrimidine/phosphomethylpyrimidine kinase: M801_3971.
Step 3: 4-Amino-2-methyl-5-(phosphooxymethyl)pyrimidine => 4-Amino-5-hydroxymethyl-2-methylpyrimidine diphosphate. Reaction R04509 (M801_3971), as in step 7 of reaction sequence 1.
Step 4: 4-Amino-5-hydroxymethyl-2-methylpyrimidine diphosphate + 4-Methyl-5-(2-phosphooxyethyl)thiazole => Thiamin monophosphate. 4-Amino-5-hydroxymethyl-2-methylpyrimidine diphosphate + 4-Methyl-5-(2-phosphooxyethyl)thiazole <=> Diphosphate + Thiamin monophosphate (R03223, EC 2.5.1.3). Catalysed by thiamine-phosphate pyrophosphorylase: thiE.

## Further reactions
* Thiamin monophosphate => Thiamine. Thiamin monophosphate + H2O <=> Thiamine + Orthophosphate (R02135, EC 3.1.3.1, 3.1.3.100). Catalysed by alkaline phosphatase: phoA (M801_3277); ribosome biogenesis GTPase / thiamine phosphate phosphatase: rsgA (M801_4989).
* Thiamin diphosphate => Thiamin monophosphate. Thiamin diphosphate + H2O <=> Thiamin monophosphate + Orthophosphate (R00615, EC 3.6.1.-). Catalysed by ribosome biogenesis GTPase / thiamine phosphate phosphatase: rsgA.
* Thiamin diphosphate => Thiamin triphosphate. Thiamin diphosphate + ADP <=> Thiamin triphosphate + AMP (R11319, EC 2.7.4.3). Catalysed by adenylate kinase: adk (M801_3675).
* D-Glyceraldehyde 3-phosphate + Pyruvate => 1-Deoxy-D-xylulose 5-phosphate. Pyruvate + D-Glyceraldehyde 3-phosphate <=> 1-Deoxy-D-xylulose 5-phosphate + CO2 (R05636, EC 2.2.1.7). Catalysed by 1-deoxy-D-xylulose-5-phosphate synthase: dxs (M801_4039).
* [Enzyme]-cysteine + L-Cysteine => [Enzyme]-S-sulfanylcysteine. [Enzyme]-cysteine + L-Cysteine <=> [Enzyme]-S-sulfanylcysteine + L-Alanine (R07460, EC 2.8.1.7). Catalysed by cysteine desulfurase: iscS (M801_2125), iscS (M801_3805).

The pathway described above: Thiamine metabolism - Pseudomonas aeruginosa PAO581
KEGG pathway paeo00730
Class: Metabolism > Metabolism of cofactors and vitamins
